Aminobenzoate degradation in Pseudomonas aeruginosa PAO1
Subsystem of Pseudomonas_aeruginosa_PAO1_SEED_model (liaochen1988/Source_code_for_Pseudomonas_Metabolomics_Paper), a genome-scale metabolic model of Pseudomonas aeruginosa PAO1. It holds 7 reactions and 8 genes.
The model file names no subsystems; reactions are grouped by the subsystem or pathway that their identifiers have in BiGG, VMH, KEGG or MetaCyc, so a group may be only a fragment of its pathway.

reaction | equation | compartment | EC | gene rule | PMID
4 aminobenzoate NADH oxygen oxidoreductase 1 hydroxylating decarboxylating | NADH + O2 + 2 H+ + ABEE ⇌ H2O + NAD + CO2 + p-Aminophenol | cytosol_0 | 1.14.13.27 | fig|287.6655.peg.4320 or fig|287.6655.peg.2391 | -
4 aminobenzoate NADPH oxygen oxidoreductase 1 hydroxylating decarboxylating | NADPH + O2 + 2 H+ + ABEE ⇌ H2O + NADP + CO2 + p-Aminophenol | cytosol_0 | 1.14.13.27 | fig|287.6655.peg.2391 or fig|287.6655.peg.4320 | -
Acylamide aminohydrolase | H2O + Benzamide → NH3 + Benzoate | cytosol_0 | 3.5.1.4 | fig|287.6655.peg.3809 or fig|287.6655.peg.4014 or fig|287.6655.peg.3565 | -
rxn03721 | H2O + DNTP ⇌ H+ + PNP + DETP | cytosol_0 | 3.1.8.1 | fig|287.6655.peg.1382 | -
rxn03837 | H2O + Paraoxon ⇌ H+ + PNP + Diethylphosphoric acid | cytosol_0 | 3.1.8.1 | fig|287.6655.peg.1382 | -
4-Nitrophenyl phosphate phosphohydrolase | H2O + 4-Nitrophenyl phosphate → Phosphate + PNP | cytosol_0 | 3.1.3.1, 3.1.3.2, 3.1.3.41 | fig|287.6655.peg.3488 | -
4 hydroxybenzoate carboxy lyase phenol forming | H+ + 4-Hydroxybenzoate ⇌ CO2 + Phenol | cytosol_0 | 4.1.1.61 | fig|287.6655.peg.5220 | -